Vitamin E metabolism in Homo sapiens
Subsystem of blankName (saracardoso/Metabolic_Models), a genome-scale metabolic model of Homo sapiens. It holds 45 reactions and 55 genes.

1. MAR06426, EC 1.14.13.30
   alpha-tocotrienol + H+ + NADPH + O2 → 13-hydroxy-alpha-tocotrienol + H2O + NADP+  (cytosol)
   Genes: CYP4F11 or CYP4F22 or CYP4F2 or CYP4F8 or CYP4F3
   Evidence: PMID 11997390, 10191290, 12368403, 11997390, 10191290, 12368403
   MetaNetX MNXR103914

2. MAR06428, EC 1.14.13.30
   13-hydroxy-alpha-tocotrienol + H+ + 2 NADPH + 2 O2 → 13-carboxy-alpha-tocotrienol + 3 H2O + 2 NADP+  (cytosol)
   Genes: CYP4F11 or CYP4F22 or CYP4F2 or CYP4F8 or CYP4F3
   Evidence: PMID 10191290, 11997390, 12368403, 11997390, 12368403, 10191290
   MetaNetX MNXR103886

3. MAR06427, EC 1.14.13.30
   alpha-tocotrienol + H+ + NADPH + O2 → 13-hydroxy-alpha-tocotrienol + H2O + NADP+  (endoplasmic reticulum)
   Genes: CYP4F11 or CYP4F22 or CYP4F2 or CYP4F8 or CYP4F3
   Evidence: PMID 11997390, 10191290, 12368403, 11997390, 10191290, 12368403
   MetaNetX MNXR103914 Closed in the default model.

4. MAR06429, EC 1.14.13.30
   13-hydroxy-alpha-tocotrienol + H+ + 2 NADPH + 2 O2 → 13-carboxy-alpha-tocotrienol + 3 H2O + 2 NADP+  (endoplasmic reticulum)
   Genes: CYP4F11 or CYP4F22 or CYP4F2 or CYP4F8 or CYP4F3
   Evidence: PMID 10191290, 11997390, 12368403, 11997390, 12368403, 10191290
   MetaNetX MNXR103886 Closed in the default model.

5. MAR06432, EC 1.1.1.35, 1.3.3.6, 2.3.1.154, 2.3.1.16, 3.1.2.2, 4.2.1.17, 5.1.99.4, 6.2.1.-
   13-carboxy-alpha-tocotrienol + ATP + CoA + 2 H2O + NAD+ → 11-carboxy-alpha-tocotrienol + AMP + 2 H+ + NADH + PPi + propanoyl-CoA  (mitochondria)
   Genes: ACAA1 or HSD17B10 or HADHA or ACOX3 or ACOT7 or ACOT8 or ACOT2 or ECHS1 or SLC27A1 or HSD17B4 or BAAT or HADHB or HADH or SLC27A2 or SLC27A3 or AASDH or ACOX1 or ACSF2 or SLC27A4 or ACAA2 or ACSF3 or ACOT4 or ACOT1 or AMACR

6. MAR06433, EC 1.1.1.35, 1.3.1.34, 1.3.3.6, 2.3.1.16, 3.1.2.2, 3.1.2.27, 4.2.1.17, 5.1.99.4, 5.3.3.8, 6.2.1.-
   11-carboxy-alpha-tocotrienol + ATP + CoA + 2 H2O + NAD+ + O2 → 9-carboxy-alpha-tocotrienol + acetyl-CoA + AMP + 2 H+ + H2O2 + NADH + PPi  (mitochondria)
   Genes: ACAA1 or HSD17B10 or HADHA or ACOX3 or ACOT7 or ACOT8 or DECR1 or ACOT2 or ECHS1 or SLC27A1 or HSD17B4 or BAAT or HADHB or HADH or SLC27A2 or SLC27A3 or AASDH or ACOX1 or ACSF2 or SLC27A4 or ACAA2 or ECI1 or ACSF3 or ACOT4 or ACOT1 or ECI2 or AMACR or DECR2

7. MAR06434
   9-carboxy-alpha-tocotrienol + ATP + CoA + 2 H2O + NAD+ → 7-carboxy-alpha-tocotrienol + AMP + 2 H+ + NADH + PPi + propanoyl-CoA  (mitochondria)

8. MAR06435, EC 1.1.1.35, 1.3.1.34, 1.3.3.6, 2.3.1.16, 3.1.2.2, 3.1.2.27, 4.2.1.17, 5.1.99.4, 5.3.3.8, 6.2.1.-
   7-carboxy-alpha-tocotrienol + ATP + CoA + 2 H2O + O2 → 5-carboxy-alpha-chromanol + acetyl-CoA + AMP + H+ + H2O2 + PPi  (mitochondria)
   Genes: ACAA1 or HSD17B10 or HADHA or ACOX3 or ACOT7 or ACOT8 or DECR1 or ACOT2 or ECHS1 or SLC27A1 or HSD17B4 or BAAT or HADHB or HADH or SLC27A2 or SLC27A3 or AASDH or ACOX1 or ACSF2 or SLC27A4 or ACAA2 or ECI1 or ACSF3 or ACOT4 or ACOT1 or ECI2 or AMACR or DECR2

9. MAR06436, EC 1.1.1.35, 1.3.3.6, 2.3.1.154, 2.3.1.16, 3.1.2.2, 4.2.1.17, 5.1.99.4, 6.2.1.-
   5-carboxy-alpha-chromanol + ATP + CoA + 2 H2O + NAD+ + O2 → 3-carboxy-alpha-chromanol + AMP + 2 H+ + H2O2 + NADH + PPi + propanoyl-CoA  (mitochondria)
   Genes: ACAA1 or HSD17B10 or HADHA or ACOX3 or ACOT7 or ACOT8 or ACOT2 or ECHS1 or SLC27A1 or HSD17B4 or BAAT or HADHB or HADH or SLC27A2 or SLC27A3 or AASDH or ACOX1 or ACSF2 or SLC27A4 or ACAA2 or ACSF3 or ACOT4 or ACOT1 or AMACR

10. MAR06441, EC 1.14.13.30
   gamma-tocotrienol + H+ + NADPH + O2 → 13-hydroxy-gamma-tocotrienol + H2O + NADP+  (cytosol)
   Genes: CYP4F11 or CYP4F22 or CYP4F2 or CYP4F8 or CYP4F3
   Evidence: PMID 11997390, 10191290, 12368403, 11997390, 10191290, 12368403

11. MAR06443, EC 1.14.13.30
   13-hydroxy-gamma-tocotrienol + H+ + 2 NADPH + 2 O2 → 13-carboxy-gamma-tocotrienol + 3 H2O + 2 NADP+  (cytosol)
   Genes: CYP4F11 or CYP4F22 or CYP4F2 or CYP4F8 or CYP4F3
   Evidence: PMID 11997390, 10191290, 12368403, 11997390, 10191290, 12368403
   MetaNetX MNXR103906

12. MAR06442, EC 1.14.13.30
   gamma-tocotrienol + H+ + NADPH + O2 → 13-hydroxy-gamma-tocotrienol + H2O + NADP+  (endoplasmic reticulum)
   Genes: CYP4F11 or CYP4F22 or CYP4F2 or CYP4F8 or CYP4F3
   Evidence: PMID 11997390, 10191290, 12368403, 11997390, 10191290, 12368403 Closed in the default model.

13. MAR06444, EC 1.14.13.30
   13-hydroxy-gamma-tocotrienol + H+ + 2 NADPH + 2 O2 → 13-carboxy-gamma-tocotrienol + 3 H2O + 2 NADP+  (endoplasmic reticulum)
   Genes: CYP4F11 or CYP4F22 or CYP4F2 or CYP4F8 or CYP4F3
   Evidence: PMID 11997390, 10191290, 12368403, 11997390, 10191290, 12368403
   MetaNetX MNXR103906 Closed in the default model.

14. MAR06447
   13-carboxy-gamma-tocotrienol + ATP + CoA + 2 H2O + NAD+ → 11-carboxy-gamma-tocotrienol + AMP + 2 H+ + NADH + PPi + propanoyl-CoA  (mitochondria)

15. MAR06448, EC 1.1.1.35, 1.3.1.34, 1.3.3.6, 2.3.1.16, 3.1.2.2, 3.1.2.27, 4.2.1.17, 5.1.99.4, 5.3.3.8, 6.2.1.-
   11-carboxy-gamma-tocotrienol + ATP + CoA + 2 H2O + NAD+ + O2 → 9-carboxy-gamma-tocotrienol + acetyl-CoA + AMP + 2 H+ + H2O2 + NADH + PPi  (mitochondria)
   Genes: ACAA1 or HSD17B10 or HADHA or ACOX3 or ACOT7 or ACOT8 or DECR1 or ACOT2 or ECHS1 or SLC27A1 or HSD17B4 or BAAT or HADHB or HADH or SLC27A2 or SLC27A3 or AASDH or ACOX1 or ACSF2 or SLC27A4 or ACAA2 or ECI1 or ACSF3 or ACOT4 or ACOT1 or ECI2 or AMACR or DECR2

16. MAR06450, EC 1.1.1.35, 1.3.3.6, 2.3.1.154, 2.3.1.16, 3.1.2.2, 4.2.1.17, 5.1.99.4, 6.2.1.-
   9-carboxy-gamma-tocotrienol + ATP + CoA + 2 H2O + NAD+ → 7-carboxy-gamma-tocotrienol + AMP + 2 H+ + NADH + PPi + propanoyl-CoA  (mitochondria)
   Genes: ACAA1 or HSD17B10 or HADHA or ACOX3 or ACOT7 or ACOT8 or ACOT2 or ECHS1 or SLC27A1 or HSD17B4 or BAAT or HADHB or HADH or SLC27A2 or SLC27A3 or AASDH or ACOX1 or ACSF2 or SLC27A4 or ACAA2 or ACSF3 or ACOT4 or ACOT1 or AMACR

17. MAR06451, EC 1.1.1.35, 1.3.1.34, 1.3.3.6, 2.3.1.16, 3.1.2.2, 3.1.2.27, 4.2.1.17, 5.1.99.4, 5.3.3.8, 6.2.1.-
   7-carboxy-gamma-tocotrienol + ATP + CoA + 2 H2O + O2 → 5-carboxy-gamma-chromanol + acetyl-CoA + AMP + H+ + H2O2 + PPi  (mitochondria)
   Genes: ACAA1 or HSD17B10 or HADHA or ACOX3 or ACOT7 or ACOT8 or DECR1 or ACOT2 or ECHS1 or SLC27A1 or HSD17B4 or BAAT or HADHB or HADH or SLC27A2 or SLC27A3 or AASDH or ACOX1 or ACSF2 or SLC27A4 or ACAA2 or ECI1 or ACSF3 or ACOT4 or ACOT1 or ECI2 or AMACR or DECR2

18. MAR06453, EC 1.1.1.35, 1.3.3.6, 2.3.1.154, 2.3.1.16, 3.1.2.2, 4.2.1.17, 5.1.99.4, 6.2.1.-
   5-carboxy-gamma-chromanol + ATP + CoA + 2 H2O + NAD+ + O2 → AMP + gamma-carboxyethyl-hydroxychroman + 2 H+ + H2O2 + NADH + PPi + propanoyl-CoA  (mitochondria)
   Genes: ACAA1 or HSD17B10 or HADHA or ACOX3 or ACOT7 or ACOT8 or ACOT2 or ECHS1 or SLC27A1 or HSD17B4 or BAAT or HADHB or HADH or SLC27A2 or SLC27A3 or AASDH or ACOX1 or ACSF2 or SLC27A4 or ACAA2 or ACSF3 or ACOT4 or ACOT1 or AMACR

19. MAR06459
   5-nitro-gamma-tocopherol ⇌ gamma-tocopheroxyl-radical + nitrite  (cytosol)
   Evidence: PMID 11890747, 9789014
   MetaNetX MNXR103719

20. MAR06456
   gamma-tocopheroxyl-radical + H+ ⇌ gamma-tocopherol  (cytosol)
   Evidence: PMID 9789014

21. MAR06460
   5-nitro-gamma-tocopherol + H2O ⇌ gamma-tocopherol + H+ + peroxynitrite  (cytosol)
   Evidence: PMID 11890747
   MetaNetX MNXR103760

22. MAR06464, EC 1.14.13.30
   gamma-tocopherol + H+ + NADPH + O2 → 13-hydroxy-gamma-tocopherol + H2O + NADP+  (cytosol)
   Genes: CYP4F11 or CYP4F22 or CYP4F2 or CYP4F8 or CYP4F3
   Evidence: PMID 11997390
   Rhea 45113, 45112; MetaNetX MNXR103661

23. MAR06466, EC 1.14.13.30
   13-hydroxy-gamma-tocopherol + H+ + 2 NADPH + 2 O2 → 13-carboxy-gamma-tocopherol + 3 H2O + 2 NADP+  (cytosol)
   Genes: CYP4F11 or CYP4F22 or CYP4F2 or CYP4F8 or CYP4F3
   Evidence: PMID 11997390
   MetaNetX MNXR103666

24. RE3636C, EC 1.3.3.6
   gamma-tocopheroxyl-radical + H2O → 8alpha-hydroxy-gamma-tocopherone + H+  (cytosol)
   Evidence: PMID 10385606, 11722951, 9789014
   MetaNetX MNXR103991 Closed in the default model.

25. MAR06457
   8alpha-hydroxy-gamma-tocopherone → gamma-tocopheroxyl-radical + hydroxide  (cytosol)
   Evidence: PMID 10385606, 9789014, 11722951
   MetaNetX MNXR103991 Closed in the default model.

26. MAR06465, EC 1.14.13.30
   gamma-tocopherol + H+ + NADPH + O2 → 13-hydroxy-gamma-tocopherol + H2O + NADP+  (endoplasmic reticulum)
   Genes: CYP4F11 or CYP4F22 or CYP4F2 or CYP4F8 or CYP4F3
   Evidence: PMID 11997390
   Rhea 45113, 45112; MetaNetX MNXR103661 Closed in the default model.

27. MAR06467, EC 1.14.13.30
   13-hydroxy-gamma-tocopherol + H+ + 2 NADPH + 2 O2 → 13-carboxy-gamma-tocopherol + 3 H2O + 2 NADP+  (endoplasmic reticulum)
   Genes: CYP4F11 or CYP4F22 or CYP4F2 or CYP4F8 or CYP4F3
   Evidence: PMID 11997390
   MetaNetX MNXR103666 Closed in the default model.

28. MAR06470
   13-carboxy-gamma-tocopherol + ATP + CoA + 2 H2O + NAD+ + O2 → 11-carboxy-gamma-chromanol + AMP + 2 H+ + H2O2 + NADH + PPi + propanoyl-CoA  (mitochondria)

29. MAR06471, EC 1.1.1.35, 1.3.3.6, 2.3.1.154, 2.3.1.16, 3.1.2.2, 4.2.1.17, 5.1.99.4, 6.2.1.-
   11-carboxy-gamma-chromanol + ATP + CoA + 2 H2O + NAD+ + O2 → 9-carboxy-gamma-chromanol + acetyl-CoA + AMP + 2 H+ + H2O2 + NADH + PPi  (mitochondria)
   Genes: ACAA1 or HSD17B10 or HADHA or ACOX3 or ACOT7 or ACOT8 or ACOT2 or ECHS1 or SLC27A1 or HSD17B4 or BAAT or HADHB or HADH or SLC27A2 or SLC27A3 or AASDH or ACOX1 or ACSF2 or SLC27A4 or ACAA2 or ACSF3 or ACOT4 or ACOT1 or AMACR

30. MAR06472, EC 1.1.1.35, 1.3.3.6, 2.3.1.154, 2.3.1.16, 3.1.2.2, 4.2.1.17, 5.1.99.4, 6.2.1.-
   9-carboxy-gamma-chromanol + ATP + CoA + 2 H2O + NAD+ + O2 → 7-carboxy-gamma-chromanol + AMP + 2 H+ + H2O2 + NADH + PPi + propanoyl-CoA  (mitochondria)
   Genes: ACAA1 or HSD17B10 or HADHA or ACOX3 or ACOT7 or ACOT8 or ACOT2 or ECHS1 or SLC27A1 or HSD17B4 or BAAT or HADHB or HADH or SLC27A2 or SLC27A3 or AASDH or ACOX1 or ACSF2 or SLC27A4 or ACAA2 or ACSF3 or ACOT4 or ACOT1 or AMACR

31. MAR06473, EC 1.1.1.35, 1.3.3.6, 2.3.1.154, 2.3.1.16, 3.1.2.2, 4.2.1.17, 5.1.99.4, 6.2.1.-
   7-carboxy-gamma-chromanol + ATP + CoA + 2 H2O + NAD+ + O2 → 5-carboxy-gamma-chromanol + acetyl-CoA + AMP + 2 H+ + H2O2 + NADH + PPi  (mitochondria)
   Genes: ACAA1 or HSD17B10 or HADHA or ACOX3 or ACOT7 or ACOT8 or ACOT2 or ECHS1 or SLC27A1 or HSD17B4 or BAAT or HADHB or HADH or SLC27A2 or SLC27A3 or AASDH or ACOX1 or ACSF2 or SLC27A4 or ACAA2 or ACSF3 or ACOT4 or ACOT1 or AMACR

32. MAR06476, EC 1.14.13.30
   alpha-tocopherol + H+ + NADPH + O2 → 13-hydroxy-alpha-tocopherol + H2O + NADP+  (cytosol)
   Genes: CYP4F11 or CYP4F22 or CYP4F2 or CYP4F8 or CYP4F3
   Evidence: PMID 11997390
   MetaNetX MNXR103665

33. MAR06478, EC 1.14.13.30
   13-hydroxy-alpha-tocopherol + H+ + 2 NADPH + 2 O2 → 13-carboxy-alpha-tocopherol + 3 H2O + 2 NADP+  (cytosol)
   Genes: CYP4F11 or CYP4F22 or CYP4F2 or CYP4F8 or CYP4F3
   Evidence: PMID 11997390
   MetaNetX MNXR103662

34. MAR06500
   alpha-tocopheryl hydroquinone [cytosol] + ubiquinone [mitochondria] → alpha-tocopheryl quinone [cytosol] + ubiquinol [mitochondria]
   Evidence: PMID 9223282, 9223282
   MetaNetX MNXR103652 Closed in the default model.

35. MAR06477, EC 1.14.13.30
   alpha-tocopherol + H+ + NADPH + O2 → 13-hydroxy-alpha-tocopherol + H2O + NADP+  (endoplasmic reticulum)
   Genes: CYP4F11 or CYP4F22 or CYP4F2 or CYP4F8 or CYP4F3
   Evidence: PMID 11997390
   MetaNetX MNXR103665 Closed in the default model.

36. MAR06479, EC 1.14.13.30
   13-hydroxy-alpha-tocopherol + H+ + 2 NADPH + 2 O2 → 13-carboxy-alpha-tocopherol + 3 H2O + 2 NADP+  (endoplasmic reticulum)
   Genes: CYP4F11 or CYP4F22 or CYP4F2 or CYP4F8 or CYP4F3
   Evidence: PMID 11997390
   MetaNetX MNXR103662 Closed in the default model.

37. MAR06482
   13-carboxy-alpha-tocopherol + ATP + CoA + 2 H2O + NAD+ + O2 → 11-carboxy-alpha-chromanol + AMP + 2 H+ + H2O2 + NADH + PPi + propanoyl-CoA  (mitochondria)

38. MAR06484, EC 1.1.1.35, 1.3.3.6, 2.3.1.154, 2.3.1.16, 3.1.2.2, 4.2.1.17, 5.1.99.4, 6.2.1.-
   11-carboxy-alpha-chromanol + ATP + CoA + 2 H2O + NAD+ + O2 → 9-carboxy-alpha-chromanol + acetyl-CoA + AMP + 2 H+ + H2O2 + NADH + PPi  (mitochondria)
   Genes: ACAA1 or HSD17B10 or HADHA or ACOX3 or ACOT7 or ACOT8 or ACOT2 or ECHS1 or SLC27A1 or HSD17B4 or BAAT or HADHB or HADH or SLC27A2 or SLC27A3 or AASDH or ACOX1 or ACSF2 or SLC27A4 or ACAA2 or ACSF3 or ACOT4 or ACOT1 or AMACR

39. MAR06486, EC 1.1.1.35, 1.3.3.6, 2.3.1.154, 2.3.1.16, 3.1.2.2, 4.2.1.17, 5.1.99.4, 6.2.1.-
   9-carboxy-alpha-chromanol + ATP + CoA + 2 H2O + NAD+ + O2 → 7-carboxy-alpha-chromanol + AMP + 2 H+ + H2O2 + NADH + PPi + propanoyl-CoA  (mitochondria)
   Genes: ACAA1 or HSD17B10 or HADHA or ACOX3 or ACOT7 or ACOT8 or ACOT2 or ECHS1 or SLC27A1 or HSD17B4 or BAAT or HADHB or HADH or SLC27A2 or SLC27A3 or AASDH or ACOX1 or ACSF2 or SLC27A4 or ACAA2 or ACSF3 or ACOT4 or ACOT1 or AMACR

40. MAR06488
   7-carboxy-alpha-chromanol + ATP + CoA + 2 H2O + NAD+ + O2 → 5-carboxy-alpha-chromanol + acetyl-CoA + AMP + 2 H+ + H2O2 + NADH + PPi  (mitochondria)

41. RE2327C, EC 1.14.99.10
   alpha-tocopheryl hydroquinone + ubiquinone → alpha-tocopheryl quinone + ubiquinol  (cytosol)
   Evidence: PMID 9223282
   MetaNetX MNXR103652 Closed in the default model.

42. MAR06490, EC 2.4.1.17
   gamma-carboxyethyl-hydroxychroman + UDP-glucuronate → gamma-CEHC-glucuronide + UDP  (cytosol)
   Genes: UGT2B10 or UGT2A3 or UGT2B28 or UGT3A1 or UGT2B4 or UGT1A6 or UGT3A2 or UGT2B7 or UGT2A1 or UGT2B15 or UGT2B17 or UGT2B11 or UGT1A5 or UGT1A9 or UGT1A1 or UGT1A8 or UGT1A10 or UGT1A3 or UGT1A7 or UGT1A4
   Evidence: PMID 10191290 Closed in the default model.

43. MAR06492, EC 3.2.1.31
   gamma-CEHC-glucuronide + H2O ⇌ gamma-carboxyethyl-hydroxychroman + glucuronate + H+  (cytosol)
   Genes: KL or GUSB
   Evidence: PMID 10191290, 10191290

44. MAR06495, EC 2.4.1.17
   3-carboxy-alpha-chromanol + UDP-glucuronate → alpha-CEHC-glucuronide + UDP  (cytosol)
   Genes: UGT2B10 or UGT2A3 or UGT2B28 or UGT3A1 or UGT2B4 or UGT1A6 or UGT3A2 or UGT2B7 or UGT2A1 or UGT2B15 or UGT2B17 or UGT2B11 or UGT1A5 or UGT1A9 or UGT1A1 or UGT1A8 or UGT1A10 or UGT1A3 or UGT1A7 or UGT1A4
   Evidence: PMID 10191290 Closed in the default model.

45. MAR06496, EC 3.2.1.31
   alpha-CEHC-glucuronide + H2O → 3-carboxy-alpha-chromanol + glucuronate + H+  (cytosol)
   Genes: KL or GUSB
   Evidence: PMID 10191290, 11818531, 11087858, 10690708 Closed in the default model.